Anaerococcus_3 (cgj-tang/MAMBO_MCMC_run): Transport
Organism: an organism or community that the file does not name
107 reactions and 99 genes.
The model file names no subsystems; reactions are grouped by the subsystem or pathway that their identifiers have in BiGG, VMH, KEGG or MetaCyc, so a group may be only a fragment of its pathway.

1. Dipeptide transport via ABC system (met-ala), EC 3.A.1.5.-
   H2O [cytosol_0] + ATP [cytosol_0] + met-L-ala-L [extracellular_0] -> ADP [cytosol_0] + Phosphate [cytosol_0] + H+ [cytosol_0] + met-L-ala-L [cytosol_0]
   Genes: (kb|g.1980.peg.627) or ((kb|g.1980.peg.169) or (kb|g.1980.peg.1215) or (kb|g.1980.peg.1348) or (kb|g.1980.peg.17)) or (kb|g.1980.peg.741) or (kb|g.1980.peg.880)

2. L-Valine-ABC transport, EC 3.6.3.22
   H2O [cytosol_0] + ATP [cytosol_0] + L-Valine [extracellular_0] -> ADP [cytosol_0] + Phosphate [cytosol_0] + H+ [cytosol_0] + L-Valine [cytosol_0]
   Genes: (kb|g.1980.peg.1947) or (kb|g.1980.peg.1572) or (kb|g.1980.peg.1257) or (kb|g.1980.peg.1575) or (kb|g.1980.peg.1653)

3. L-valine transport in via proton symport
   H+ [extracellular_0] + L-Valine [extracellular_0] <-> H+ [cytosol_0] + L-Valine [cytosol_0]
   Genes: (kb|g.1980.peg.1779) or (kb|g.1980.peg.1988)

4. Dipeptide transport via ABC system (ala-leu), EC 3.6.3.23, 3.A.1.5.-
   H2O [cytosol_0] + ATP [cytosol_0] + Ala-Leu [extracellular_0] -> ADP [cytosol_0] + Phosphate [cytosol_0] + H+ [cytosol_0] + Ala-Leu [cytosol_0]
   Genes: (kb|g.1980.peg.627) or ((kb|g.1980.peg.169) or (kb|g.1980.peg.1215) or (kb|g.1980.peg.1348) or (kb|g.1980.peg.17)) or (kb|g.1980.peg.741) or (kb|g.1980.peg.880)

5. Deoxyribose transport via ABC system, EC 3.6.3.17
   H2O [cytosol_0] + ATP [cytosol_0] + Thyminose [extracellular_0] -> ADP [cytosol_0] + Phosphate [cytosol_0] + H+ [cytosol_0] + Thyminose [cytosol_0]
   Genes: unknown gene and ((kb|g.1980.peg.202) or (kb|g.1980.peg.59) or (kb|g.1980.peg.1464)) and ((kb|g.1980.peg.105) or (kb|g.1980.peg.413) or (kb|g.1980.peg.498)) and unknown gene

6. Gly-Cys ABC transporters, EC 3.A.1.5.-
   H2O [cytosol_0] + ATP [cytosol_0] + Gly-Cys [extracellular_0] -> ADP [cytosol_0] + Phosphate [cytosol_0] + Gly-Cys [cytosol_0]
   Genes: (kb|g.1980.peg.627) or ((kb|g.1980.peg.169) or (kb|g.1980.peg.1215) or (kb|g.1980.peg.1348) or (kb|g.1980.peg.17)) or (kb|g.1980.peg.741) or (kb|g.1980.peg.880)

7. L-methionine R-oxide transport via ABC system
   H2O [cytosol_0] + ATP [cytosol_0] + L-methionine R-oxide [extracellular_0] -> ADP [cytosol_0] + Phosphate [cytosol_0] + H+ [cytosol_0] + L-methionine R-oxide [cytosol_0]
   Genes: ((kb|g.1980.peg.456) or (kb|g.1980.peg.291)) and (kb|g.1980.peg.296) and unknown gene

8. GLUt4i
   L-Glutamate [extracellular_0] + Na+ [extracellular_0] <-> L-Glutamate [cytosol_0] + Na+ [cytosol_0]
   Genes: (kb|g.1980.peg.2006) or (kb|g.1980.peg.439)

9. GLUt2
   L-Glutamate [extracellular_0] + H+ [extracellular_0] <-> L-Glutamate [cytosol_0] + H+ [cytosol_0]
   Genes: kb|g.1980.peg.439

10. cellobiose transport via PEP:Pyr PTS
   Phosphoenolpyruvate [cytosol_0] + CELB [extracellular_0] <-> Pyruvate [cytosol_0] + cellobiose 6-phoshate [cytosol_0]
   Genes: ((kb|g.1980.peg.966) or (kb|g.1980.peg.2)) or (((kb|g.1980.peg.187) or (kb|g.1980.peg.683)) and ((kb|g.1980.peg.133) or (kb|g.1980.peg.386)))

11. Galactitol transport via PEP:Pyr PTS
   Phosphoenolpyruvate [cytosol_0] + Dulcose [extracellular_0] <-> Pyruvate [cytosol_0] + Galactitol 1-phosphate [cytosol_0]
   Genes: (kb|g.1980.peg.618) and (kb|g.1980.peg.1552) and (kb|g.1980.peg.1194) and (kb|g.1980.peg.743) and (kb|g.1980.peg.322)

12. Lactose transport via PEP:Pyr PTS
   Phosphoenolpyruvate [cytosol_0] + LACT [extracellular_0] <-> Pyruvate [cytosol_0] + Lactose-6-phosphate [cytosol_0]
   Genes: (kb|g.1980.peg.500) or (kb|g.1980.peg.500) or ((kb|g.1980.peg.619) or (kb|g.1980.peg.158))

13. Glucose-phosphotransferase (PTS) system
   D-Glucose [extracellular_0] + Phosphoenolpyruvate [cytosol_0] <-> Pyruvate [cytosol_0] + D-glucose-6-phosphate [cytosol_0]
   Genes: unknown genes and (kb|g.1980.peg.1552) and (kb|g.1980.peg.1194) and (kb|g.1980.peg.1290)) or ((kb|g.1980.peg.1615) and (kb|g.1980.peg.1615)) or unknown genes and (kb|g.1980.peg.1290))

14. D-fructose transport via PEP:Pyr PTS
   Phosphoenolpyruvate [cytosol_0] + D-Fructose [extracellular_0] <-> Pyruvate [cytosol_0] + D-fructose-1-phosphate [cytosol_0]
   Genes: (kb|g.1980.peg.1552) and (kb|g.1980.peg.1194) and (kb|g.1980.peg.795) and (kb|g.1980.peg.795) and (kb|g.1980.peg.795)

15. salicin transport via PEP:Pyr PTS
   Phosphoenolpyruvate [cytosol_0] + Salicin [extracellular_0] <-> Pyruvate [cytosol_0] + Salicin-6P [cytosol_0]
   Genes: (kb|g.1980.peg.1552) and unknown gene and (kb|g.1980.peg.1194) and unknown genes

16. mannitol transport via PEP:Pyr PTS
   Phosphoenolpyruvate [cytosol_0] + D-Mannitol [extracellular_0] <-> Pyruvate [cytosol_0] + D-mannitol-1-phosphate [cytosol_0]
   Genes: (kb|g.1980.peg.1552) and unknown gene and (kb|g.1980.peg.1194) and unknown genes

17. D-sorbitol transport via PEP:Pyr PTS
   Phosphoenolpyruvate [cytosol_0] + Sorbitol [extracellular_0] <-> Pyruvate [cytosol_0] + Sorbitol 6-phosphate [cytosol_0]
   Genes: (kb|g.1980.peg.1552) and (kb|g.1980.peg.1194) and unknown genes

18. D-glucosamine transport via PEP:Pyr PTS
   Phosphoenolpyruvate [cytosol_0] + GLUM [extracellular_0] <-> Pyruvate [cytosol_0] + D-Glucosamine phosphate [cytosol_0]
   Genes: (kb|g.1980.peg.1552) and (kb|g.1980.peg.1194)

19. N-Acetyl-D-glucosamine transport via PEP:Pyr PTS
   Phosphoenolpyruvate [cytosol_0] + N-Acetyl-D-glucosamine [extracellular_0] <-> Pyruvate [cytosol_0] + N-Acetyl-D-glucosamine 6-phosphate [cytosol_0]
   Genes: unknown gene and (kb|g.1980.peg.1552) and (kb|g.1980.peg.1194) and unknown gene

20. trehalose transport via PEP:Pyr PTS
   Phosphoenolpyruvate [cytosol_0] + TRHL [extracellular_0] <-> Pyruvate [cytosol_0] + Trehalose 6-phosphate [cytosol_0]
   Genes: unknown gene and (kb|g.1980.peg.1552) and (kb|g.1980.peg.1194) and unknown gene

21. D-mannose transport via PEP:Pyr PTS
   Phosphoenolpyruvate [cytosol_0] + D-Mannose [extracellular_0] <-> Pyruvate [cytosol_0] + D-mannose-6-phosphate [cytosol_0]
   Genes: ((kb|g.1980.peg.165) or (kb|g.1980.peg.1861) or (kb|g.1980.peg.317) or (kb|g.1980.peg.685)) or ((kb|g.1980.peg.1552) and ((kb|g.1980.peg.827) or (kb|g.1980.peg.797) or (kb|g.1980.peg.1025)) and (kb|g.1980.peg.1194) and ((kb|g.1980.peg.95) or (kb|g.1980.peg.544) or (kb|g.1980.peg.1967) or (kb|g.1980.peg.12)) and ((kb|g.1980.peg.762) or (kb|g.1980.peg.1025)))

22. sucrose transport via PEP:Pyr PTS
   Phosphoenolpyruvate [cytosol_0] + Sucrose [extracellular_0] <-> Pyruvate [cytosol_0] + 6-Phosphosucrose [cytosol_0]
   Genes: (kb|g.1980.peg.1552) and (kb|g.1980.peg.1194) and unknown genes

23. maltose transport via PEP:Pyr PTS
   Phosphoenolpyruvate [cytosol_0] + Maltose [extracellular_0] <-> Pyruvate [cytosol_0] + maltose-6-phosphate [cytosol_0]
   Genes: (kb|g.1980.peg.1552) and (kb|g.1980.peg.1194) and (kb|g.1980.peg.1615) and (kb|g.1980.peg.1615)

24. arbutin transport via PEP:Pyr PTS
   Phosphoenolpyruvate [cytosol_0] + Ursin [extracellular_0] <-> Pyruvate [cytosol_0] + Arbutin-6P [cytosol_0]
   Genes: (kb|g.1980.peg.1552) and unknown gene and (kb|g.1980.peg.1194) and unknown genes

25. Orthophosphate-ABC transport, EC 3.6.3.27, 3.A.1.7.-, 7.3.2.1
   H2O [cytosol_0] + ATP [cytosol_0] + Phosphate [extracellular_0] <-> ADP [cytosol_0] + 2 Phosphate [cytosol_0] + H+ [cytosol_0]
   Genes: (kb|g.1980.peg.1629) and (kb|g.1980.peg.1171) and (kb|g.1980.peg.1353) and unknown gene

26. Gly-Try ABC transporters, EC 3.A.1.5.-
   H2O [cytosol_0] + ATP [cytosol_0] + Gly-Tyr [extracellular_0] -> ADP [cytosol_0] + Phosphate [cytosol_0] + Gly-Tyr [cytosol_0]
   Genes: (kb|g.1980.peg.627) or ((kb|g.1980.peg.169) or (kb|g.1980.peg.1215) or (kb|g.1980.peg.1348) or (kb|g.1980.peg.17)) or (kb|g.1980.peg.741) or (kb|g.1980.peg.880)

27. Spermidine-ABC transport, EC 3.6.3.31
   H2O [cytosol_0] + ATP [cytosol_0] + Spermidine [extracellular_0] -> ADP [cytosol_0] + Phosphate [cytosol_0] + H+ [cytosol_0] + Spermidine [cytosol_0]
   Genes: unknown gene and (kb|g.1980.peg.2001) and unknown gene and (kb|g.1980.peg.2022) and (kb|g.1980.peg.2007) and unknown gene and (kb|g.1980.peg.1692)

28. Manganese-ABC transport, EC 3.6.3.35, 3.A.1.15.-, 7.2.2.c
   H2O [cytosol_0] + ATP [cytosol_0] + Mn2+ [extracellular_0] -> ADP [cytosol_0] + Phosphate [cytosol_0] + Mn2+ [cytosol_0] + H+ [cytosol_0]
   Genes: (kb|g.1980.peg.1605) and (kb|g.1980.peg.1538) and unknown gene and (kb|g.1980.peg.1581)

29. potassium transport out via proton antiport, EC 2.A.37.-.-
   H+ [extracellular_0] + K+ [cytosol_0] <-> H+ [cytosol_0] + K+ [extracellular_0]
   Genes: (kb|g.1980.peg.1856) or (kb|g.1980.peg.1642) or (kb|g.1980.peg.1573)

30. Dipeptide transport via ABC system (cgly), EC 3.6.3.23, 3.A.1.5.-
   H2O [cytosol_0] + ATP [cytosol_0] + Cys-Gly [extracellular_0] -> ADP [cytosol_0] + Phosphate [cytosol_0] + H+ [cytosol_0] + Cys-Gly [cytosol_0]
   Genes: (kb|g.1980.peg.627) or ((kb|g.1980.peg.169) or (kb|g.1980.peg.1215) or (kb|g.1980.peg.1348) or (kb|g.1980.peg.17)) or (kb|g.1980.peg.741) or (kb|g.1980.peg.880)

31. Dipeptide transport via ABC system (ala-glu), EC 3.A.1.5.-
   H2O [cytosol_0] + ATP [cytosol_0] + ala-L-glu-L [extracellular_0] -> ADP [cytosol_0] + Phosphate [cytosol_0] + H+ [cytosol_0] + ala-L-glu-L [cytosol_0]
   Genes: (kb|g.1980.peg.627) or ((kb|g.1980.peg.169) or (kb|g.1980.peg.1215) or (kb|g.1980.peg.1348) or (kb|g.1980.peg.17)) or (kb|g.1980.peg.741) or (kb|g.1980.peg.880)

32. L-Methionine ABC transport, EC 3.6.3.22
   H2O [cytosol_0] + ATP [cytosol_0] + L-Methionine [extracellular_0] -> ADP [cytosol_0] + Phosphate [cytosol_0] + L-Methionine [cytosol_0] + H+ [cytosol_0]
   Genes: ((kb|g.1980.peg.456) or (kb|g.1980.peg.291)) and (kb|g.1980.peg.296) and unknown gene

33. Nitrate-ABC transport, EC 3.6.3.26, 7.3.2.e
   H2O [cytosol_0] + ATP [cytosol_0] + Nitrate [extracellular_0] -> ADP [cytosol_0] + Phosphate [cytosol_0] + H+ [cytosol_0] + Nitrate [cytosol_0]
   Genes: kb|g.1980.peg.1541

34. Nitrate reductase (Ubiquinol-8), EC 1.7.99.4
   2 H+ [cytosol_0] + Nitrate [cytosol_0] + Ubiquinol-8 [cytosol_0] -> H2O [cytosol_0] + 2 H+ [extracellular_0] + Nitrite [cytosol_0] + Ubiquinone-8 [cytosol_0]
   Genes: unknown genes and (kb|g.1980.peg.1482) and unknown gene

35. Dipeptide transport via ABC system (gly-asp), EC 3.6.3.23
   H2O [cytosol_0] + ATP [cytosol_0] + gly-asp-L [extracellular_0] -> ADP [cytosol_0] + Phosphate [cytosol_0] + H+ [cytosol_0] + gly-asp-L [cytosol_0]
   Genes: (kb|g.1980.peg.627) or ((kb|g.1980.peg.169) or (kb|g.1980.peg.1215) or (kb|g.1980.peg.1348) or (kb|g.1980.peg.17)) or (kb|g.1980.peg.741) or (kb|g.1980.peg.880)

36. cytochrome oxidase bo3 (ubiquinol-8: 2.5 protons)
   0.5 O2 [cytosol_0] + 2.5 H+ [cytosol_0] + Ubiquinol-8 [cytosol_0] -> H2O [cytosol_0] + 2.5 H+ [extracellular_0] + Ubiquinone-8 [cytosol_0]
   Genes: unknown gene and (kb|g.1980.peg.1230) and unknown genes and (kb|g.1980.peg.1662)

37. Dipeptide transport via ABC system (ala-his), EC 3.6.3.23, 3.A.1.5.-
   H2O [cytosol_0] + ATP [cytosol_0] + Ala-His [extracellular_0] -> ADP [cytosol_0] + Phosphate [cytosol_0] + H+ [cytosol_0] + Ala-His [cytosol_0]
   Genes: (kb|g.1980.peg.627) or ((kb|g.1980.peg.169) or (kb|g.1980.peg.1215) or (kb|g.1980.peg.1348) or (kb|g.1980.peg.17)) or (kb|g.1980.peg.741) or (kb|g.1980.peg.880)

38. Gly-Leu ABC transporters, EC 3.A.1.5.-
   H2O [cytosol_0] + ATP [cytosol_0] + Gly-Leu [extracellular_0] -> ADP [cytosol_0] + Phosphate [cytosol_0] + Gly-Leu [cytosol_0]
   Genes: (kb|g.1980.peg.627) or ((kb|g.1980.peg.169) or (kb|g.1980.peg.1215) or (kb|g.1980.peg.1348) or (kb|g.1980.peg.17)) or (kb|g.1980.peg.741) or (kb|g.1980.peg.880)

39. Dipeptide transport via ABC system (ala-asp), EC 3.6.3.23, 3.A.1.5.-
   H2O [cytosol_0] + ATP [cytosol_0] + ala-L-asp-L [extracellular_0] -> ADP [cytosol_0] + Phosphate [cytosol_0] + H+ [cytosol_0] + ala-L-asp-L [cytosol_0]
   Genes: (kb|g.1980.peg.627) or ((kb|g.1980.peg.169) or (kb|g.1980.peg.1215) or (kb|g.1980.peg.1348) or (kb|g.1980.peg.17)) or (kb|g.1980.peg.741) or (kb|g.1980.peg.880)

40. chromate transport out via proton antiport, EC 2.A.51.-.-
   H+ [extracellular_0] + chromate [cytosol_0] <-> H+ [cytosol_0] + chromate [extracellular_0]
   Genes: (kb|g.1980.peg.1496) or (kb|g.1980.peg.37)

41. maltohexaose transport via ABC system
   H2O [cytosol_0] + ATP [cytosol_0] + Maltohexaose [extracellular_0] -> ADP [cytosol_0] + Phosphate [cytosol_0] + H+ [cytosol_0] + Maltohexaose [cytosol_0]
   Genes: (kb|g.1980.peg.1319) or (kb|g.1980.peg.1619) or (kb|g.1980.peg.1190)

42. Taurine-ABC transport, EC 3.6.3.36, 3.A.1.17.-
   H2O [cytosol_0] + ATP [cytosol_0] + Taurine [extracellular_0] -> ADP [cytosol_0] + Phosphate [cytosol_0] + H+ [cytosol_0] + Taurine [cytosol_0]
   Genes: kb|g.1980.peg.1541

43. Dipeptide transport via ABC system (ala-gln), EC 3.6.3.23, 3.A.1.5.-
   H2O [cytosol_0] + ATP [cytosol_0] + Ala-Gln [extracellular_0] -> ADP [cytosol_0] + Phosphate [cytosol_0] + H+ [cytosol_0] + Ala-Gln [cytosol_0]
   Genes: (kb|g.1980.peg.627) or ((kb|g.1980.peg.169) or (kb|g.1980.peg.1215) or (kb|g.1980.peg.1348) or (kb|g.1980.peg.17)) or (kb|g.1980.peg.741) or (kb|g.1980.peg.880)

44. L-Isoleucine-ABC transport, EC 3.6.3.22
   H2O [cytosol_0] + ATP [cytosol_0] + L-Isoleucine [extracellular_0] -> ADP [cytosol_0] + Phosphate [cytosol_0] + H+ [cytosol_0] + L-Isoleucine [cytosol_0]
   Genes: (kb|g.1980.peg.1947) or (kb|g.1980.peg.1572) or (kb|g.1980.peg.1257) or (kb|g.1980.peg.1653) or (kb|g.1980.peg.1575)

45. Branched chain amino acid:H+ symporter (Isoleucine)
   H+ [extracellular_0] + L-Isoleucine [extracellular_0] <-> H+ [cytosol_0] + L-Isoleucine [cytosol_0]
   Genes: (kb|g.1980.peg.1779) or (kb|g.1980.peg.1988)

46. PIt8, EC 2.A.58.-.-
   Phosphate [extracellular_0] + 3 Na+ [extracellular_0] <-> Phosphate [cytosol_0] + 3 Na+ [cytosol_0]
   Genes: kb|g.1980.peg.1821

47. D-Glucose-ABC transport, EC 7.5.2.-
   H2O [cytosol_0] + ATP [cytosol_0] + D-Glucose [extracellular_0] -> ADP [cytosol_0] + Phosphate [cytosol_0] + D-Glucose [cytosol_0] + H+ [cytosol_0]
   Genes: kb|g.1980.peg.1822

48. L-Arabinose-ABC transport
   H2O [cytosol_0] + ATP [cytosol_0] + L-Arabinose [extracellular_0] -> ADP [cytosol_0] + Phosphate [cytosol_0] + H+ [cytosol_0] + L-Arabinose [cytosol_0]
   Genes: kb|g.1980.peg.1822

49. L-Leucine-ABC transport, EC 3.6.3.22
   H2O [cytosol_0] + ATP [cytosol_0] + L-Leucine [extracellular_0] -> ADP [cytosol_0] + Phosphate [cytosol_0] + H+ [cytosol_0] + L-Leucine [cytosol_0]
   Genes: (kb|g.1980.peg.1947) or (kb|g.1980.peg.1572) or (kb|g.1980.peg.1257) or (kb|g.1980.peg.1653) or (kb|g.1980.peg.1575)

50. Branched chain amino acid:H+ symporter (Leucine)
   H+ [extracellular_0] + L-Leucine [extracellular_0] <-> H+ [cytosol_0] + L-Leucine [cytosol_0]
   Genes: (kb|g.1980.peg.1779) or (kb|g.1980.peg.1988)

51. Hypoxanthine ion-coupled transport
   H+ [extracellular_0] + HYXN [extracellular_0] <-> H+ [cytosol_0] + HYXN [cytosol_0]
   Genes: kb|g.1980.peg.390

52. iron (II) transport via ABC system
   H2O [cytosol_0] + ATP [cytosol_0] + Fe2+ [extracellular_0] -> ADP [cytosol_0] + Phosphate [cytosol_0] + H+ [cytosol_0] + Fe2+ [cytosol_0]
   Genes: unknown gene

53. chlorideion transport out via diffusion
   Cl- [extracellular_0] <-> Cl- [cytosol_0]
   Genes: unknown gene

54. Sodium-alaninie symporter
   L-Alanine [extracellular_0] + Na+ [extracellular_0] <-> L-Alanine [cytosol_0] + Na+ [cytosol_0]
   Genes: kb|g.1980.peg.119

55. Dipeptide transport via ABC system (gly-glu)
   H2O [cytosol_0] + ATP [cytosol_0] + gly-glu-L [extracellular_0] -> ADP [cytosol_0] + Phosphate [cytosol_0] + H+ [cytosol_0] + gly-glu-L [cytosol_0]
   Genes: (kb|g.1980.peg.627) or ((kb|g.1980.peg.169) or (kb|g.1980.peg.1215) or (kb|g.1980.peg.1348) or (kb|g.1980.peg.17)) or (kb|g.1980.peg.741) or (kb|g.1980.peg.880)

56. formate transport in via proton symport
   Formate [extracellular_0] + H+ [extracellular_0] <-> Formate [cytosol_0] + H+ [cytosol_0]
   Genes: kb|g.1980.peg.548

57. Zinc-ABC transport, EC 3.A.1.15.-, 7.2.2.s
   H2O [cytosol_0] + ATP [cytosol_0] + Zn2+ [extracellular_0] -> ADP [cytosol_0] + Phosphate [cytosol_0] + Zn2+ [cytosol_0] + H+ [cytosol_0]
   Genes: ((kb|g.1980.peg.1785) or (kb|g.1980.peg.262) or (kb|g.1980.peg.983)) and (kb|g.1980.peg.130) and ((kb|g.1980.peg.395) or (kb|g.1980.peg.220) or (kb|g.1980.peg.707))

58. Potassium uptake, EC 1.A.1.-.-
   K+ [extracellular_0] <-> K+ [cytosol_0]
   Genes: kb|g.1980.peg.1767

59. Dipeptide transport via ABC system (gly-gln), EC 3.6.3.23, 3.A.1.5.-
   H2O [cytosol_0] + ATP [cytosol_0] + Gly-Gln [extracellular_0] -> ADP [cytosol_0] + Phosphate [cytosol_0] + H+ [cytosol_0] + Gly-Gln [cytosol_0]
   Genes: (kb|g.1980.peg.627) or ((kb|g.1980.peg.169) or (kb|g.1980.peg.1215) or (kb|g.1980.peg.1348) or (kb|g.1980.peg.17)) or (kb|g.1980.peg.741) or (kb|g.1980.peg.880)

60. Dipeptide transport via ABC system (gly-asn), EC 3.A.1.5.-
   H2O [cytosol_0] + ATP [cytosol_0] + gly-asn-L [extracellular_0] -> ADP [cytosol_0] + Phosphate [cytosol_0] + H+ [cytosol_0] + gly-asn-L [cytosol_0]
   Genes: (kb|g.1980.peg.627) or ((kb|g.1980.peg.169) or (kb|g.1980.peg.1215) or (kb|g.1980.peg.1348) or (kb|g.1980.peg.17)) or (kb|g.1980.peg.741) or (kb|g.1980.peg.880)

61. cadmium transport out via ABC system, EC 3.6.3.3, 3.6.3.46, 3.A.3.-.-
   H2O [cytosol_0] + ATP [cytosol_0] + Cd2+ [cytosol_0] -> ADP [cytosol_0] + Phosphate [cytosol_0] + H+ [cytosol_0] + Cd2+ [extracellular_0]
   Genes: kb|g.1980.peg.78

62. Maltotriose transport via ABC system, EC 3.6.3.18
   H2O [cytosol_0] + ATP [cytosol_0] + Amylotriose [extracellular_0] -> ADP [cytosol_0] + Phosphate [cytosol_0] + H+ [cytosol_0] + Amylotriose [cytosol_0]
   Genes: (kb|g.1980.peg.1619) and (kb|g.1980.peg.1319) and unknown gene and (kb|g.1980.peg.1190)

63. 2-dehydro-3-deoxy-D-gluconate transport via proton symport, reversible
   H+ [extracellular_0] + 2-keto-3-deoxygluconate [extracellular_0] <-> H+ [cytosol_0] + 2-keto-3-deoxygluconate [cytosol_0]
   Genes: kb|g.1980.peg.1133

64. L-methionine S-oxide transport via ABC system
   H2O [cytosol_0] + ATP [cytosol_0] + L-Methionine S-oxide [extracellular_0] -> ADP [cytosol_0] + Phosphate [cytosol_0] + H+ [cytosol_0] + L-Methionine S-oxide [cytosol_0]
   Genes: ((kb|g.1980.peg.456) or (kb|g.1980.peg.291)) and (kb|g.1980.peg.296) and unknown gene

65. Mercury (Hg+2) ABC transporter
   H2O [cytosol_0] + ATP [cytosol_0] + Hg2+ [cytosol_0] -> ADP [cytosol_0] + Phosphate [cytosol_0] + H+ [cytosol_0] + Hg2+ [extracellular_0]
   Genes: kb|g.1980.peg.78

66. sulfate transport in via proton symport, EC 2.A.53.-.-
   Sulfate [extracellular_0] + H+ [extracellular_0] <-> Sulfate [cytosol_0] + H+ [cytosol_0]
   Genes: unknown gene

67. Dipeptide transport via ABC system (ala-gly), EC 3.6.3.23, 3.A.1.5.-
   H2O [cytosol_0] + ATP [cytosol_0] + L-alanylglycine [extracellular_0] -> ADP [cytosol_0] + Phosphate [cytosol_0] + H+ [cytosol_0] + L-alanylglycine [cytosol_0]
   Genes: (kb|g.1980.peg.627) or ((kb|g.1980.peg.169) or (kb|g.1980.peg.1215) or (kb|g.1980.peg.1348) or (kb|g.1980.peg.17)) or (kb|g.1980.peg.741) or (kb|g.1980.peg.880)

68. D-Galactose ABC transport
   H2O [cytosol_0] + ATP [cytosol_0] + Galactose [extracellular_0] -> ADP [cytosol_0] + Phosphate [cytosol_0] + H+ [cytosol_0] + Galactose [cytosol_0]
   Genes: unknown gene and (kb|g.1980.peg.948) and (kb|g.1980.peg.520)

69. L-tryptophan transport in via proton symport, EC 2.A.3.1.-
   L-Tryptophan [extracellular_0] + H+ [extracellular_0] <-> L-Tryptophan [cytosol_0] + H+ [cytosol_0]
   Genes: kb|g.1980.peg.475

70. Dipeptide transport via ABC system (gly-met), EC 3.6.3.23, 3.A.1.5.-
   H2O [cytosol_0] + ATP [cytosol_0] + Gly-Met [extracellular_0] -> ADP [cytosol_0] + Phosphate [cytosol_0] + H+ [cytosol_0] + Gly-Met [cytosol_0]
   Genes: (kb|g.1980.peg.627) or ((kb|g.1980.peg.169) or (kb|g.1980.peg.1215) or (kb|g.1980.peg.1348) or (kb|g.1980.peg.17)) or (kb|g.1980.peg.741) or (kb|g.1980.peg.880)

71. glycine reversible transport via sodium symport
   Glycine [extracellular_0] + Na+ [extracellular_0] <-> Glycine [cytosol_0] + Na+ [cytosol_0]
   Genes: kb|g.1980.peg.1873

72. Uracil ion-coupled transport, EC 2.A.40.-.-
   H+ [extracellular_0] + Uracil [extracellular_0] <-> H+ [cytosol_0] + Uracil [cytosol_0]
   Genes: kb|g.1980.peg.2015

73. Lead (Pb+2) ABC transporter
   H2O [cytosol_0] + ATP [cytosol_0] + Pb [cytosol_0] -> ADP [cytosol_0] + Phosphate [cytosol_0] + H+ [cytosol_0] + Pb [extracellular_0]
   Genes: kb|g.1980.peg.78

74. Maltose-ABC transport, EC 3.6.3.18, 3.6.3.19, 3.A.1.1.-
   H2O [cytosol_0] + ATP [cytosol_0] + Maltose [extracellular_0] -> ADP [cytosol_0] + Phosphate [cytosol_0] + H+ [cytosol_0] + Maltose [cytosol_0]
   Genes: ((kb|g.1980.peg.1619) and (kb|g.1980.peg.1319) and (kb|g.1980.peg.1190)) or (kb|g.1980.peg.1822)

75. Gly-Phe ABC transporters, EC 3.A.1.5.-
   H2O [cytosol_0] + ATP [cytosol_0] + Gly-Phe [extracellular_0] -> ADP [cytosol_0] + Phosphate [cytosol_0] + Gly-Phe [cytosol_0]
   Genes: (kb|g.1980.peg.627) or ((kb|g.1980.peg.169) or (kb|g.1980.peg.1215) or (kb|g.1980.peg.1348) or (kb|g.1980.peg.17)) or (kb|g.1980.peg.741) or (kb|g.1980.peg.880)

76. Urea transport via facilitate diffusion
   Urea [extracellular_0] <-> Urea [cytosol_0]
   Genes: unknown gene

77. Putrescine-ABC transport, EC 3.6.3.31
   H2O [cytosol_0] + ATP [cytosol_0] + Putrescine [extracellular_0] -> ADP [cytosol_0] + Phosphate [cytosol_0] + H+ [cytosol_0] + Putrescine [cytosol_0]
   Genes: unknown gene and (kb|g.1980.peg.2001) and unknown gene and (kb|g.1980.peg.2022) and (kb|g.1980.peg.2007) and unknown gene and (kb|g.1980.peg.1692)

78. Dipeptide transport via ABC system (ala-thr), EC 3.A.1.5.-
   H2O [cytosol_0] + ATP [cytosol_0] + ala-L-Thr-L [extracellular_0] -> ADP [cytosol_0] + Phosphate [cytosol_0] + H+ [cytosol_0] + ala-L-Thr-L [cytosol_0]
   Genes: (kb|g.1980.peg.627) or ((kb|g.1980.peg.169) or (kb|g.1980.peg.1215) or (kb|g.1980.peg.1348) or (kb|g.1980.peg.17)) or (kb|g.1980.peg.741) or (kb|g.1980.peg.880)

79. D-Methionine-ABC transport, EC 7.4.2.j
   H2O [cytosol_0] + ATP [cytosol_0] + D-Methionine [extracellular_0] -> ADP [cytosol_0] + Phosphate [cytosol_0] + H+ [cytosol_0] + D-Methionine [cytosol_0]
   Genes: ((kb|g.1980.peg.456) or (kb|g.1980.peg.291)) and (kb|g.1980.peg.296) and unknown gene

80. Dipeptide transport via ABC system (gly-pro-L), EC 3.A.1.5.-
   H2O [cytosol_0] + ATP [cytosol_0] + gly-pro-L [extracellular_0] -> ADP [cytosol_0] + Phosphate [cytosol_0] + H+ [cytosol_0] + gly-pro-L [cytosol_0]
   Genes: (kb|g.1980.peg.627) or ((kb|g.1980.peg.169) or (kb|g.1980.peg.1215) or (kb|g.1980.peg.1348) or (kb|g.1980.peg.17)) or (kb|g.1980.peg.741) or (kb|g.1980.peg.880)

81. riboflavin transport in/out via proton symport
   H+ [extracellular_0] + Riboflavin [extracellular_0] <-> H+ [cytosol_0] + Riboflavin [cytosol_0]
   Genes: kb|g.1980.peg.307

82. Fe3+-ABC transport, EC 3.6.3.30, 7.2.2.e
   H2O [cytosol_0] + ATP [cytosol_0] + fe3 [extracellular_0] -> ADP [cytosol_0] + Phosphate [cytosol_0] + H+ [cytosol_0] + fe3 [cytosol_0]
   Genes: unknown gene

83. H2Ot5
   H2O [cytosol_0] -> H2O [extracellular_0]
   Genes: unknown gene

84. CO2 transport via diffusion
   CO2 [extracellular_0] <-> CO2 [cytosol_0]
   Genes: unknown gene

85. O2 transport via diffusion
   O2 [extracellular_0] <-> O2 [cytosol_0]
   Genes: unknown gene

86. Menaquinone transport
   Menaquinone 7 [extracellular_0] -> Menaquinone 7 [cytosol_0]
   Genes: unknown gene

87. M-diaminopimelic acid ABC transport, EC 7.4.2.-
   H2O [cytosol_0] + ATP [cytosol_0] + meso-2,6-Diaminopimelate [extracellular_0] -> ADP [cytosol_0] + Phosphate [cytosol_0] + H+ [cytosol_0] + meso-2,6-Diaminopimelate [cytosol_0]
   Genes: unknown gene

88. Thiamine transport in via proton symport
   H+ [extracellular_0] + Thiamin [extracellular_0] -> H+ [cytosol_0] + Thiamin [cytosol_0]
   Genes: unknown gene

89. Octadecanoate transport via proton symport
   H+ [extracellular_0] + ocdca [extracellular_0] -> H+ [cytosol_0] + ocdca [cytosol_0]
   Genes: unknown gene

90. ATP-dependent permease AUS1
   Lanosterol [extracellular_0] -> Lanosterol [cytosol_0]
   Genes: unknown gene

91. NADP transporter
   NADP [extracellular_0] -> NADP [cytosol_0]
   Genes: unknown gene

92. S-Adenosyl-L-homocysteine transporter
   S-Ribosylhomocysteine [cytosol_0] -> S-Ribosylhomocysteine [extracellular_0]
   Genes: unknown gene

93. ADNt2r
   H+ [extracellular_0] + Adenosine [extracellular_0] -> H+ [cytosol_0] + Adenosine [cytosol_0]
   Genes: unknown gene

94. Thymidine ion-coupled transport
   H+ [extracellular_0] + Thymidine [extracellular_0] -> H+ [cytosol_0] + Thymidine [cytosol_0]
   Genes: unknown gene

95. Heme-ABC transport
   H2O [cytosol_0] + ATP [cytosol_0] + Heme [extracellular_0] -> ADP [cytosol_0] + Phosphate [cytosol_0] + Heme [cytosol_0] + H+ [cytosol_0]
   Genes: unknown gene

96. L-lysine reversible transport via proton symport
   L-Lysine [extracellular_0] + H+ [extracellular_0] -> L-Lysine [cytosol_0] + H+ [cytosol_0]
   Genes: unknown gene

97. FOLt
   H+ [extracellular_0] + Folate [extracellular_0] -> H+ [cytosol_0] + Folate [cytosol_0]
   Genes: unknown gene

98. cobalt transport in/out via permease (no H+)
   Co2+ [extracellular_0] -> Co2+ [cytosol_0]
   Genes: unknown gene

99. ethanolamine transport in/out via proton symport, EC 2.A.3.5.-
   H+ [extracellular_0] + Aminoethanol [extracellular_0] -> H+ [cytosol_0] + Aminoethanol [cytosol_0]
   Genes: unknown gene

100. calcium transport in/out via proton antiporter, EC 2.A.19.-.-
   Ca2+ [extracellular_0] + H+ [cytosol_0] -> Ca2+ [cytosol_0] + H+ [extracellular_0]
   Genes: unknown gene

101. Dephospho-CoA transporter
   2 H+ [extracellular_0] + Dephospho-CoA [extracellular_0] -> 2 H+ [cytosol_0] + Dephospho-CoA [cytosol_0]
   Genes: unknown gene

102. magnesium transport in/out via permease (no H+), EC 1.A.35.-.-
   Mg [cytosol_0] <-> Mg [extracellular_0]
   Genes: kb|g.1980.peg.1178

103. magnesium transport via ABC system, EC 3.6.3.2, 7.2.2.m
   H2O [cytosol_0] + ATP [cytosol_0] + Mg [extracellular_0] -> ADP [cytosol_0] + Phosphate [cytosol_0] + H+ [cytosol_0] + Mg [cytosol_0]
   Genes: unknown gene

104. D-Ribose ABC transport, EC 3.6.3.17
   H2O [cytosol_0] + ATP [cytosol_0] + D-Ribose [extracellular_0] -> ADP [cytosol_0] + Phosphate [cytosol_0] + H+ [cytosol_0] + D-Ribose [cytosol_0]
   Genes: unknown gene and ((kb|g.1980.peg.202) or (kb|g.1980.peg.59) or (kb|g.1980.peg.1464)) and ((kb|g.1980.peg.105) or (kb|g.1980.peg.413) or (kb|g.1980.peg.498)) and unknown gene

105. D-ribose transport out via ABC system, EC 3.A.1.2.-
   H2O [cytosol_0] + ATP [cytosol_0] + D-Ribose [cytosol_0] -> ADP [cytosol_0] + Phosphate [cytosol_0] + H+ [cytosol_0] + D-Ribose [extracellular_0]
   Genes: unknown gene and ((kb|g.1980.peg.202) or (kb|g.1980.peg.59) or (kb|g.1980.peg.1464)) and ((kb|g.1980.peg.105) or (kb|g.1980.peg.413) or (kb|g.1980.peg.498)) and unknown gene

106. Copper transport via ABC system
   H2O [cytosol_0] + ATP [cytosol_0] + Cu2+ [extracellular_0] -> ADP [cytosol_0] + Phosphate [cytosol_0] + Cu2+ [cytosol_0] + H+ [cytosol_0]
   Genes: (kb|g.1980.peg.1179) or (kb|g.1980.peg.78)

107. Copper export via ATPase, EC 3.6.3.-, 3.6.3.4, 3.A.3.-.-
   H2O [cytosol_0] + ATP [cytosol_0] + Cu2+ [cytosol_0] -> ADP [cytosol_0] + Phosphate [cytosol_0] + Cu2+ [extracellular_0] + H+ [cytosol_0]
   Genes: (kb|g.1980.peg.1179) or (kb|g.1980.peg.78)

Genes: kb|g.1980.peg.627, kb|g.1980.peg.169, kb|g.1980.peg.1215, kb|g.1980.peg.1348, kb|g.1980.peg.17, kb|g.1980.peg.741, kb|g.1980.peg.880, kb|g.1980.peg.1947, kb|g.1980.peg.1572, kb|g.1980.peg.1257, kb|g.1980.peg.1575, kb|g.1980.peg.1653, kb|g.1980.peg.202, kb|g.1980.peg.59, kb|g.1980.peg.1464, kb|g.1980.peg.105, kb|g.1980.peg.413, kb|g.1980.peg.498, kb|g.1980.peg.1178, kb|g.1980.peg.456, kb|g.1980.peg.291, kb|g.1980.peg.296, kb|g.1980.peg.2006, kb|g.1980.peg.439, kb|g.1980.peg.966, kb|g.1980.peg.2, kb|g.1980.peg.187, kb|g.1980.peg.683, kb|g.1980.peg.133, kb|g.1980.peg.386, kb|g.1980.peg.1629, kb|g.1980.peg.1171, kb|g.1980.peg.1353, kb|g.1980.peg.2001, kb|g.1980.peg.2022, kb|g.1980.peg.2007, kb|g.1980.peg.1692, kb|g.1980.peg.618, kb|g.1980.peg.1552, kb|g.1980.peg.1194, kb|g.1980.peg.743, kb|g.1980.peg.322, kb|g.1980.peg.1605, kb|g.1980.peg.1538, kb|g.1980.peg.1581, kb|g.1980.peg.500, kb|g.1980.peg.619, kb|g.1980.peg.158, kb|g.1980.peg.1856, kb|g.1980.peg.1642, kb|g.1980.peg.1573, kb|g.1980.peg.1541, kb|g.1980.peg.1290, kb|g.1980.peg.1615, kb|g.1980.peg.795, kb|g.1980.peg.1230, kb|g.1980.peg.1662, kb|g.1980.peg.1496, kb|g.1980.peg.37, kb|g.1980.peg.1319, kb|g.1980.peg.1619, kb|g.1980.peg.1190, kb|g.1980.peg.1779, kb|g.1980.peg.1988, kb|g.1980.peg.1821, kb|g.1980.peg.1822, kb|g.1980.peg.390, kb|g.1980.peg.119, kb|g.1980.peg.548, kb|g.1980.peg.1785, kb|g.1980.peg.262, kb|g.1980.peg.983, kb|g.1980.peg.130, kb|g.1980.peg.395, kb|g.1980.peg.220, kb|g.1980.peg.707, kb|g.1980.peg.1767, kb|g.1980.peg.78, kb|g.1980.peg.1133, kb|g.1980.peg.948, kb|g.1980.peg.520, kb|g.1980.peg.475, kb|g.1980.peg.1873, kb|g.1980.peg.2015, kb|g.1980.peg.1179, kb|g.1980.peg.165, kb|g.1980.peg.1861, kb|g.1980.peg.317, kb|g.1980.peg.685, kb|g.1980.peg.827, kb|g.1980.peg.797, kb|g.1980.peg.1025, kb|g.1980.peg.95, kb|g.1980.peg.544, kb|g.1980.peg.1967, kb|g.1980.peg.12, kb|g.1980.peg.762, kb|g.1980.peg.1482, kb|g.1980.peg.307